One subsystem of AGORA2 Enterococcus faecalis UAA904, a genome-scale metabolic model of Enterococcus faecalis UAA904, version 2.01: 109 reactions and 6 genes.

- 2-methylpropionyl-ACP,isobutyryl-ACP + proton + Malonyl-[acyl-carrier protein] => 4-methyl-3-oxo-pentanoyl-ACP + acyl carrier protein + Carbon dioxide in the cytosol. 2-methylpropionyl-ACPmalonyl-[acyl-carrier-protein] C-acyltransferase (decarboxylating) (EC 2.3.1.41), encoded by (SCM_RS15240 or SCM_RS04860) and SCM_RS15265.
- 4-methyl-3-oxo-pentanoyl-ACP + proton + Nicotinamide adenine dinucleotide phosphate - reduced <=> 4-methyl-3-hydroxy-pentanoyl-ACP + Nicotinamide adenine dinucleotide phosphate in the cytosol. 4-methyl-3-oxo-pentanoyl-ACPNADP+ oxidoreductase (EC 1.1.1.100), encoded by SCM_RS15245.
- 3-methylbutanoyl-ACP,isovaleryl-ACP + proton + Malonyl-[acyl-carrier protein] => 5-methyl-3-oxo-hexanoyl-ACP + acyl carrier protein + Carbon dioxide in the cytosol. 3-methylbutanoyl-ACPmalonyl-[acyl-carrier-protein] C-acyltransferase (decarboxylating) (EC 2.3.1.41), encoded by (SCM_RS15240 or SCM_RS04860) and SCM_RS15265.
- 5-methyl-3-oxo-hexanoyl-ACP + proton + Nicotinamide adenine dinucleotide phosphate - reduced <=> 5-methyl-3-hydroxy-hexanoyl-ACP + Nicotinamide adenine dinucleotide phosphate in the cytosol. 5-methyl-3-oxo-hexanoyl-ACPNADP+ oxidoreductase (EC 1.1.1.100), encoded by SCM_RS15245.
- 5-methyl-3-hydroxy-hexanoyl-ACP => 5-methyl-trans-hex-2-enoyl-ACP + Water in the cytosol. 5-methyl-3-hydroxy-hexanoyl-ACP hydro-lyase (EC 4.2.1.59), no gene assigned.
- 5-methyl-trans-hex-2-enoyl-ACP + proton + Nicotinamide adenine dinucleotide - reduced => 5-methyl-hexanoyl-ACP + Nicotinamide adenine dinucleotide in the cytosol. 5-methyl-trans-hex-2-enoyl-ACPNAD+ oxidoreductase (A-specific) (EC 1.3.1.9), encoded by SCM_RS04855.
- 5-methyl-hexanoyl-ACP + proton + Malonyl-[acyl-carrier protein] => 7-methyl-3-oxo-octanoyl-ACP + acyl carrier protein + Carbon dioxide in the cytosol. 5-methyl-hexanoyl-ACPmalonyl-[acyl-carrier-protein] C-acyltransferase (decarboxylating) (EC 2.3.1.41), encoded by (SCM_RS04860 or SCM_RS15240) and SCM_RS15265.
- 7-methyl-3-oxo-octanoyl-ACP + proton + Nicotinamide adenine dinucleotide phosphate - reduced <=> 7-methyl-3-hydroxy-octanoyl-ACP + Nicotinamide adenine dinucleotide phosphate in the cytosol. 7-methyl-3-oxo-octanoyl-ACPNADP+ oxidoreductase (EC 1.1.1.100), encoded by SCM_RS15245.
- 7-methyl-3-hydroxy-octanoyl-ACP => 7-methyl-trans-oct-2-enoyl-ACP + Water in the cytosol. 7-methyl-3-hydroxy-octanoyl-ACP hydro-lyase (EC 4.2.1.59), no gene assigned.
- 7-methyl-trans-oct-2-enoyl-ACP + proton + Nicotinamide adenine dinucleotide - reduced => 7-methyl-octanoyl-ACP + Nicotinamide adenine dinucleotide in the cytosol. 7-methyl-trans-oct-2-enoyl-ACPNAD+ oxidoreductase (A-specific) (EC 1.3.1.9), encoded by SCM_RS04855.
- 7-methyl-octanoyl-ACP + proton + Malonyl-[acyl-carrier protein] => 9-methyl-3-oxo-decanoyl-ACP + acyl carrier protein + Carbon dioxide in the cytosol. 7-methyl-octanoyl-ACPmalonyl-[acyl-carrier-protein] C-acyltransferase (decarboxylating) (EC 2.3.1.41), encoded by (SCM_RS15240 or SCM_RS04860) and SCM_RS15265.
- 9-methyl-3-oxo-decanoyl-ACP + proton + Nicotinamide adenine dinucleotide phosphate - reduced <=> 9-methyl-3-hydroxy-decanoyl-ACP + Nicotinamide adenine dinucleotide phosphate in the cytosol. 9-methyl-3-oxo-decanoyl-ACPNADP+ oxidoreductase (EC 1.1.1.100), encoded by SCM_RS15245.
- 9-methyl-3-hydroxy-decanoyl-ACP => 9-methyl-trans-dec-2-enoyl-ACP + Water in the cytosol. 9-methyl-3-hydroxy-decanoyl-ACP hydro-lyase (EC 4.2.1.59), no gene assigned.
- 9-methyl-trans-dec-2-enoyl-ACP + proton + Nicotinamide adenine dinucleotide - reduced => 9-methyl-decanoyl-ACP + Nicotinamide adenine dinucleotide in the cytosol. 9-methyl-trans-dec-2-enoyl-ACPNAD+ oxidoreductase (A-specific) (EC 1.3.1.9), encoded by SCM_RS04855.
- 9-methyl-decanoyl-ACP + proton + Malonyl-[acyl-carrier protein] => 11-methyl-3-oxo-dodecanoyl-ACP + acyl carrier protein + Carbon dioxide in the cytosol. 9-methyl-decanoyl-ACPmalonyl-[acyl-carrier-protein] C-acyltransferase (decarboxylating) (EC 2.3.1.41), encoded by SCM_RS15265 and (SCM_RS15240 or SCM_RS04860).
- 11-methyl-3-oxo-dodecanoyl-ACP + proton + Nicotinamide adenine dinucleotide phosphate - reduced <=> 11-methyl-3-hydroxy-dodecanoyl-ACP + Nicotinamide adenine dinucleotide phosphate in the cytosol. 11-methyl-3-oxo-dodecanoyl-ACPNADP+ oxidoreductase (EC 1.1.1.100), encoded by SCM_RS15245.
- 11-methyl-3-hydroxy-dodecanoyl-ACP => 11-methyl-trans-dodec-2-enoyl-ACP + Water in the cytosol. 11-methyl-3-hydroxy-dodecanoyl-ACP hydro-lyase (EC 4.2.1.59), no gene assigned.
- 11-methyl-trans-dodec-2-enoyl-ACP + proton + Nicotinamide adenine dinucleotide - reduced => 11-methyl-dodecanoyl-ACP + Nicotinamide adenine dinucleotide in the cytosol. 11-methyl-trans-dodec-2-enoyl-ACPNAD+ oxidoreductase (A-specific) (EC 1.3.1.9), encoded by SCM_RS04855.
- 11-methyl-dodecanoyl-ACP + proton + Malonyl-[acyl-carrier protein] => 13-methyl-3-oxo-tetra-decanoyl-ACP + acyl carrier protein + Carbon dioxide in the cytosol. 11-methyl-dodecanoyl-ACPmalonyl-[acyl-carrier-protein] C-acyltransferase (decarboxylating) (EC 2.3.1.41), encoded by (SCM_RS15240 or SCM_RS04860) and SCM_RS15265.
- 13-methyl-3-oxo-tetra-decanoyl-ACP + proton + Nicotinamide adenine dinucleotide phosphate - reduced <=> 13-methyl-3-hydroxy-tetra-decanoyl-ACP + Nicotinamide adenine dinucleotide phosphate in the cytosol. 13-methyl-3-oxo-tetra-decanoyl-ACPNADP+ oxidoreductase (EC 1.1.1.100), encoded by SCM_RS15245.
- 13-methyl-3-hydroxy-tetra-decanoyl-ACP => 13-methyl-trans-tetra-dec-2-enoyl-ACP + Water in the cytosol. 13-methyl-3-hydroxy-tetra-decanoyl-ACP hydro-lyase (EC 4.2.1.59), no gene assigned.
- 13-methyl-trans-tetra-dec-2-enoyl-ACP + proton + Nicotinamide adenine dinucleotide - reduced => 13-methyl-tetra-decanoyl-ACP + Nicotinamide adenine dinucleotide in the cytosol. 13-methyl-trans-tetra-dec-2-enoyl-ACPNAD+ oxidoreductase (A-specific) (EC 1.3.1.9), encoded by SCM_RS04855.
- 13-methyl-tetra-decanoyl-ACP + proton + Malonyl-[acyl-carrier protein] => 15-methyl-3-oxo-hexa-decanoyl-ACP + acyl carrier protein + Carbon dioxide in the cytosol. 13-methyl-tetra-decanoyl-ACPmalonyl-[acyl-carrier-protein] C-acyltransferase (decarboxylating) (EC 2.3.1.41), encoded by SCM_RS15265 and (SCM_RS15240 or SCM_RS04860).
- 15-methyl-3-oxo-hexa-decanoyl-ACP + proton + Nicotinamide adenine dinucleotide phosphate - reduced <=> 15-methyl-3-hydroxy-hexa-decanoyl-ACP + Nicotinamide adenine dinucleotide phosphate in the cytosol. 15-methyl-3-oxo-hexa-decanoyl-ACPNADP+ oxidoreductase (EC 1.1.1.100), encoded by SCM_RS15245.
- 15-methyl-3-hydroxy-hexa-decanoyl-ACP => 15-methyl-trans-hexa-dec-2-enoyl-ACP + Water in the cytosol. 15-methyl-3-hydroxy-hexa-decanoyl-ACP hydro-lyase (EC 4.2.1.59), no gene assigned.
- 15-methyl-trans-hexa-dec-2-enoyl-ACP + proton + Nicotinamide adenine dinucleotide - reduced => 15-methyl-hexa-decanoyl-ACP + Nicotinamide adenine dinucleotide in the cytosol. 15-methyl-trans-hexa-dec-2-enoyl-ACPNAD+ oxidoreductase (A-specific) (EC 1.3.1.9), encoded by SCM_RS04855.
- 2-methylbutanoyl-ACP,2-methylbutyryl-ACP + proton + Malonyl-[acyl-carrier protein] => 4-methyl-3-oxo-hexanoyl-ACP + acyl carrier protein + Carbon dioxide in the cytosol. 4-methyl-3-oxo-hexanoyl-ACPmalonyl-[acyl-carrier-protein] C-acyltransferase (decarboxylating) (EC 2.3.1.41), encoded by (SCM_RS04860 or SCM_RS15240) and SCM_RS15265.
- 4-methyl-3-oxo-hexanoyl-ACP + proton + Nicotinamide adenine dinucleotide phosphate - reduced <=> 4-methyl-3-hydroxy-hexanoyl-ACP + Nicotinamide adenine dinucleotide phosphate in the cytosol. 4-methyl-3-oxo-hexanoyl-ACPNADP+ oxidoreductase (EC 1.1.1.100), encoded by SCM_RS15245.
- 4-methyl-3-hydroxy-hexanoyl-ACP => 4-methyl-trans-hex-2-enoyl-ACP + Water in the cytosol. 4-methyl-3-hydroxy-hexanoyl-ACP hydro-lyase (EC 4.2.1.59), no gene assigned.
- 4-methyl-trans-hex-2-enoyl-ACP + proton + Nicotinamide adenine dinucleotide - reduced => 4-methyl-hexanoyl-ACP + Nicotinamide adenine dinucleotide in the cytosol. 4-methyl-trans-hex-2-enoyl-ACPNAD+ oxidoreductase (A-specific) (EC 1.3.1.9), encoded by SCM_RS04855.
- 4-methyl-hexanoyl-ACP + proton + Malonyl-[acyl-carrier protein] => 6-methyl-3-oxo-octanoyl-ACP + acyl carrier protein + Carbon dioxide in the cytosol. 4-methyl-hexanoyl-ACPmalonyl-[acyl-carrier-protein] C-acyltransferase (decarboxylating) (EC 2.3.1.41), encoded by (SCM_RS15240 or SCM_RS04860) and SCM_RS15265.
- 6-methyl-3-oxo-octanoyl-ACP + proton + Nicotinamide adenine dinucleotide phosphate - reduced <=> 6-methyl-3-hydroxy-octanoyl-ACP + Nicotinamide adenine dinucleotide phosphate in the cytosol. 6-methyl-3-oxo-octanoyl-ACPNADP+ oxidoreductase (EC 1.1.1.100), encoded by SCM_RS15245.
- 6-methyl-3-hydroxy-octanoyl-ACP => 6-methyl-trans-oct-2-enoyl-ACP + Water in the cytosol. 6-methyl-3-hydroxy-octanoyl-ACP hydro-lyase (EC 4.2.1.59), no gene assigned.
- 6-methyl-trans-oct-2-enoyl-ACP + proton + Nicotinamide adenine dinucleotide - reduced => 6-methyl-octanoyl-ACP + Nicotinamide adenine dinucleotide in the cytosol. 6-methyl-trans-oct-2-enoyl-ACPNAD+ oxidoreductase (A-specific) (EC 1.3.1.9), encoded by SCM_RS04855.
- 6-methyl-octanoyl-ACP + proton + Malonyl-[acyl-carrier protein] => 8-methyl-3-oxo-decanoyl-ACP + acyl carrier protein + Carbon dioxide in the cytosol. 6-methyl-octanoyl-ACPmalonyl-[acyl-carrier-protein] C-acyltransferase (decarboxylating) (EC 2.3.1.41), encoded by (SCM_RS04860 or SCM_RS15240) and SCM_RS15265.
- 8-methyl-3-oxo-decanoyl-ACP + proton + Nicotinamide adenine dinucleotide phosphate - reduced <=> 8-methyl-3-hydroxy-decanoyl-ACP + Nicotinamide adenine dinucleotide phosphate in the cytosol. 8-methyl-3-oxo-decanoyl-ACPNADP+ oxidoreductase (EC 1.1.1.100), encoded by SCM_RS15245.
- 8-methyl-3-hydroxy-decanoyl-ACP => 8-methyl-trans-dec-2-enoyl-ACP + Water in the cytosol. 8-methyl-3-hydroxy-decanoyl-ACP hydro-lyase (EC 4.2.1.59), no gene assigned.
- 8-methyl-trans-dec-2-enoyl-ACP + proton + Nicotinamide adenine dinucleotide - reduced => 8-methyl-decanoyl-ACP + Nicotinamide adenine dinucleotide in the cytosol. 8-methyl-trans-dec-2-enoyl-ACPNAD+ oxidoreductase (A-specific) (EC 1.3.1.9), encoded by SCM_RS04855.
- 8-methyl-decanoyl-ACP + proton + Malonyl-[acyl-carrier protein] => 10-methyl-3-oxo-dodecanoyl-ACP + acyl carrier protein + Carbon dioxide in the cytosol. 8-methyl-decanoyl-ACPmalonyl-[acyl-carrier-protein] C-acyltransferase (decarboxylating) (EC 2.3.1.41), encoded by (SCM_RS04860 or SCM_RS15240) and SCM_RS15265.
- 10-methyl-3-oxo-dodecanoyl-ACP + proton + Nicotinamide adenine dinucleotide phosphate - reduced <=> 10-methyl-3-hydroxy-dodecanoyl-ACP + Nicotinamide adenine dinucleotide phosphate in the cytosol. 10-methyl-3-oxo-dodecanoyl-ACPNADP+ oxidoreductase (EC 1.1.1.100), encoded by SCM_RS15245.
- 10-methyl-3-hydroxy-dodecanoyl-ACP => 10-methyl-trans-dodec-2-enoyl-ACP + Water in the cytosol. 10-methyl-3-hydroxy-dodecanoyl-ACP hydro-lyase (EC 4.2.1.59), no gene assigned.
- 10-methyl-trans-dodec-2-enoyl-ACP + proton + Nicotinamide adenine dinucleotide - reduced => 10-methyl-dodecanoyl-ACP + Nicotinamide adenine dinucleotide in the cytosol. 10-methyl-trans-dodec-2-enoyl-ACPNAD+ oxidoreductase (A-specific) (EC 1.3.1.9), encoded by SCM_RS04855.
- 10-methyl-dodecanoyl-ACP + proton + Malonyl-[acyl-carrier protein] => 12-methyl-3-oxo-tetra-decanoyl-ACP + acyl carrier protein + Carbon dioxide in the cytosol. 10-methyl-dodecanoyl-ACPmalonyl-[acyl-carrier-protein] C-acyltransferase (decarboxylating) (EC 2.3.1.41), encoded by SCM_RS15265 and (SCM_RS15240 or SCM_RS04860).
- 12-methyl-3-oxo-tetra-decanoyl-ACP + proton + Nicotinamide adenine dinucleotide phosphate - reduced <=> 12-methyl-3-hydroxy-tetra-decanoyl-ACP + Nicotinamide adenine dinucleotide phosphate in the cytosol. 12-methyl-3-oxo-tetra-decanoyl-ACPNADP+ oxidoreductase (EC 1.1.1.100), encoded by SCM_RS15245.
- 12-methyl-3-hydroxy-tetra-decanoyl-ACP => 12-methyl-trans-tetra-dec-2-enoyl-ACP + Water in the cytosol. 12-methyl-3-hydroxy-tetra-decanoyl-ACP hydro-lyase (EC 4.2.1.59), no gene assigned.
- 12-methyl-trans-tetra-dec-2-enoyl-ACP + proton + Nicotinamide adenine dinucleotide - reduced => 12-methyl-tetra-decanoyl-ACP + Nicotinamide adenine dinucleotide in the cytosol. 12-methyl-trans-tetra-dec-2-enoyl-ACPNAD+ oxidoreductase (A-specific) (EC 1.3.1.9), encoded by SCM_RS04855.
- 12-methyl-tetra-decanoyl-ACP + proton + Malonyl-[acyl-carrier protein] => 14-methyl-3-oxo-hexa-decanoyl-ACP + acyl carrier protein + Carbon dioxide in the cytosol. 12-methyl-tetra-decanoyl-ACPmalonyl-[acyl-carrier-protein] C-acyltransferase (decarboxylating) (EC 2.3.1.41), encoded by SCM_RS15265 and (SCM_RS15240 or SCM_RS04860).
- 14-methyl-3-oxo-hexa-decanoyl-ACP + proton + Nicotinamide adenine dinucleotide phosphate - reduced <=> 14-methyl-3-hydroxy-hexa-decanoyl-ACP + Nicotinamide adenine dinucleotide phosphate in the cytosol. 14-methyl-3-oxo-hexa-decanoyl-ACPNADP+ oxidoreductase (EC 1.1.1.100), encoded by SCM_RS15245.
- 14-methyl-3-hydroxy-hexa-decanoyl-ACP => 14-methyl-trans-hexa-dec-2-enoyl-ACP + Water in the cytosol. 14-methyl-3-hydroxy-hexa-decanoyl-ACP hydro-lyase (EC 4.2.1.59), no gene assigned.
- 14-methyl-trans-hexa-dec-2-enoyl-ACP + proton + Nicotinamide adenine dinucleotide - reduced => 14-methyl-hexa-decanoyl-ACP + Nicotinamide adenine dinucleotide in the cytosol. 14-methyl-trans-hexa-dec-2-enoyl-ACPNAD+ oxidoreductase (A-specific) (EC 1.3.1.9), encoded by SCM_RS04855.
- 10-methyl-trans-undec-2-enoyl-ACP + proton + Nicotinamide adenine dinucleotide - reduced => 10-methyl-undecanoyl-ACP + Nicotinamide adenine dinucleotide in the cytosol. 10-methyl-trans-undec-2-enoyl-ACPNAD+ oxidoreductase (A-specific) (EC 1.3.1.9), encoded by SCM_RS04855.
- 10-methyl-undecanoyl-ACP + proton + Malonyl-[acyl-carrier protein] => 12-methyl-3-oxo-tridecanoyl-ACP + acyl carrier protein + Carbon dioxide in the cytosol. 10-methyl-undecanoyl-ACPmalonyl-[acyl-carrier-protein] C-acyltransferase (decarboxylating) (EC 2.3.1.41), encoded by SCM_RS15265 and (SCM_RS04860 or SCM_RS15240).
- 12-methyl-3-oxo-tridecanoyl-ACP + proton + Nicotinamide adenine dinucleotide phosphate - reduced <=> 12-methyl-3-hydroxy-tridecanoyl-ACP + Nicotinamide adenine dinucleotide phosphate in the cytosol. 12-methyl-3-oxo-tridecanoyl-ACPNADP+ oxidoreductase (EC 1.1.1.100), encoded by SCM_RS15245.
- 12-methyl-trans-tridec-2-enoyl-ACP + proton + Nicotinamide adenine dinucleotide - reduced => 12-methyl-tridecanoyl-ACP + Nicotinamide adenine dinucleotide in the cytosol. 12-methyl-trans-tridec-2-enoyl-ACPNAD+ oxidoreductase (A-specific) (EC 1.3.1.9), encoded by SCM_RS04855.
- 12-methyl-tridecanoyl-ACP + proton + Malonyl-[acyl-carrier protein] => 14-methyl-3-oxo-pentadecanoyl-ACP + acyl carrier protein + Carbon dioxide in the cytosol. 12-methyl-tridecanoyl-ACPmalonyl-[acyl-carrier-protein] C-acyltransferase (decarboxylating) (EC 2.3.1.41), encoded by SCM_RS15265 and (SCM_RS04860 or SCM_RS15240).
- 14-methyl-3-oxo-pentadecanoyl-ACP + proton + Nicotinamide adenine dinucleotide phosphate - reduced <=> 14-methyl-3-hydroxy-pentadecanoyl-ACP + Nicotinamide adenine dinucleotide phosphate in the cytosol. 14-methyl-3-oxo-pentadecanoyl-ACPNADP+ oxidoreductase (EC 1.1.1.100), encoded by SCM_RS15245.
- 14-methyl-trans-pentadec-2-enoyl-ACP + proton + Nicotinamide adenine dinucleotide - reduced => 14-methyl-pentadecanoyl-ACP + Nicotinamide adenine dinucleotide in the cytosol. 14-methyl-trans-pentadec-2-enoyl-ACPNAD+ oxidoreductase (A-specific) (EC 1.3.1.9), encoded by SCM_RS04855.
- 4-methyl-trans-pent-2-enoyl-ACP + proton + Nicotinamide adenine dinucleotide - reduced => 4-methyl-pentanoyl-ACP + Nicotinamide adenine dinucleotide in the cytosol. 4-methyl-trans-pent-2-enoyl-ACPNAD+ oxidoreductase (A-specific) (EC 1.3.1.9), encoded by SCM_RS04855.
- 4-methyl-pentanoyl-ACP + proton + Malonyl-[acyl-carrier protein] => 6-methyl-3-oxo-heptanoyl-ACP + acyl carrier protein + Carbon dioxide in the cytosol. 4-methyl-pentanoyl-ACPmalonyl-[acyl-carrier-protein] C-acyltransferase (decarboxylating) (EC 2.3.1.41), encoded by (SCM_RS04860 or SCM_RS15240) and SCM_RS15265.
- 6-methyl-3-oxo-heptanoyl-ACP + proton + Nicotinamide adenine dinucleotide phosphate - reduced <=> 6-methyl-3-hydroxy-heptanoyl-ACP + Nicotinamide adenine dinucleotide phosphate in the cytosol. 6-methyl-3-oxo-heptanoyl-ACPNADP+ oxidoreductase (EC 1.1.1.100), encoded by SCM_RS15245.
- 6-methyl-trans-hept-2-enoyl-ACP + proton + Nicotinamide adenine dinucleotide - reduced => 6-methyl-heptanoyl-ACP + Nicotinamide adenine dinucleotide in the cytosol. 6-methyl-trans-hept-2-enoyl-ACPNAD+ oxidoreductase (A-specific) (EC 1.3.1.9), encoded by SCM_RS04855.
- 6-methyl-heptanoyl-ACP + proton + Malonyl-[acyl-carrier protein] => 8-methyl-3-oxo-nonanoyl-ACP + acyl carrier protein + Carbon dioxide in the cytosol. 6-methyl-heptanoyl-ACPmalonyl-[acyl-carrier-protein] C-acyltransferase (decarboxylating) (EC 2.3.1.41), encoded by (SCM_RS15240 or SCM_RS04860) and SCM_RS15265.
- 8-methyl-3-oxo-nonanoyl-ACP + proton + Nicotinamide adenine dinucleotide phosphate - reduced <=> 8-methyl-3-hydroxy-nonanoyl-ACP + Nicotinamide adenine dinucleotide phosphate in the cytosol. 8-methyl-3-oxo-nonanoyl-ACPNADP+ oxidoreductase (EC 1.1.1.100), encoded by SCM_RS15245.
- 8-methyl-trans-non-2-enoyl-ACP + proton + Nicotinamide adenine dinucleotide - reduced => 8-methyl-nonanoyl-ACP + Nicotinamide adenine dinucleotide in the cytosol. 8-methyl-trans-non-2-enoyl-ACPNAD+ oxidoreductase (A-specific) (EC 1.3.1.9), encoded by SCM_RS04855.
- 8-methyl-nonanoyl-ACP + proton + Malonyl-[acyl-carrier protein] => 10-methyl-3-oxo-undecanoyl-ACP + acyl carrier protein + Carbon dioxide in the cytosol. 8-methyl-nonanoyl-ACPmalonyl-[acyl-carrier-protein] C-acyltransferase (decarboxylating) (EC 2.3.1.41), encoded by (SCM_RS15240 or SCM_RS04860) and SCM_RS15265.
- 10-methyl-3-oxo-undecanoyl-ACP + proton + Nicotinamide adenine dinucleotide phosphate - reduced <=> 10-methyl-3-hydroxy-undecanoyl-ACP + Nicotinamide adenine dinucleotide phosphate in the cytosol. 10-methyl-3-oxo-undecanoyl-ACPNADP+ oxidoreductase (EC 1.1.1.100), encoded by SCM_RS15245.
- ATP + Coenzyme A + tetradecanoate (n-C14:0) => AMP + Diphosphate + Tetradecanoyl-CoA (n-C14:0CoA) in the cytosol. Fatty-Acid- Coenzyme A Ligase (Tetradecanoate) (EC 6.2.1.3), encoded by SCM_RS05340.
- ATP + Coenzyme A + Hexadecanoate (n-C16:0) => AMP + Palmitoyl-CoA (n-C16:0CoA) + Diphosphate in the cytosol. C160 Fatty Acid Activation (EC 6.2.1.3), encoded by SCM_RS05340.
- ATP + Coenzyme A + Hexadecenoate (n-C16:1) <=> AMP + Hexadecenoyl-CoA (n-C16:1CoA) + Diphosphate in the cytosol. Fatty-Acid- Coenzyme A Ligase (Hexadecenoate), encoded by SCM_RS05340.
- ATP + Coenzyme A + octadecanoate (n-C18:0) => AMP + Diphosphate + Stearoyl-CoA (n-C18:0CoA) in the cytosol. C180 Fatty Acid Activation (EC 6.2.1.3), encoded by SCM_RS05340.
- ATP + Coenzyme A + octadecenoate (n-C18:1) => AMP + Octadecenoyl-CoA (n-C18:1CoA) + Diphosphate in the cytosol. C181 Fatty Acid Activation (EC 6.2.1.3), encoded by SCM_RS05340.
- ATP + Coenzyme A + Fatty acid (Anteiso-C15:0) <=> fa4coa,Anteiso-C15:0 CoA Anteisopentadecanoyl-CoA + AMP + Diphosphate in the cytosol. fatty-acid--CoA ligase (ANTEISO15) (EC 6.2.1.3), encoded by SCM_RS05340.
- ATP + Coenzyme A + Fatty acid (Anteiso-C17:0) <=> fa12coa,Anteiso-C17:0 CoA Anteisoheptadecanoyl-CoA + AMP + Diphosphate in the cytosol. fatty-acid--CoA ligase (ANTEISO17) (EC 6.2.1.3), encoded by SCM_RS05340.
- ATP + Coenzyme A + Fatty acid (Iso-C14:0) <=> AMP + fa1coa,Iso-C14:0 CoA Isotetradecanoyl-CoA + Diphosphate in the cytosol. fatty-acid--CoA ligase (ISO14) (EC 6.2.1.3), encoded by SCM_RS05340.
- ATP + Coenzyme A + Fatty acid (Iso-C15:0) <=> AMP + fa3coa,Iso-C15:0 CoA Isopentadecanoyl-CoA + Diphosphate in the cytosol. fatty-acid--CoA ligase (ISO15) (EC 6.2.1.3), encoded by SCM_RS05340.
- ATP + Coenzyme A + Fatty acid (iso-C16:0) <=> AMP + fa6coa,Iso-C16:0 CoA Isohexadecanoyl-CoA + Diphosphate in the cytosol. fatty-acid--CoA ligase (ISO16) (EC 6.2.1.3), encoded by SCM_RS05340.
- ATP + Coenzyme A + Fatty acid (Iso-C17:0) <=> AMP + fa11coa, Iso-C17:0 CoA Isoheptadecanoyl-CoA + Diphosphate in the cytosol. fatty-acid--CoA ligase (ISO17) (EC 6.2.1.3), encoded by SCM_RS05340.
- Acetyl-ACP + proton + Malonyl-[acyl-carrier protein] => acyl carrier protein + Acetoacetyl-ACP + Carbon dioxide in the cytosol. beta-ketoacyl-ACP synthase (EC 2.3.1.41), encoded by (SCM_RS15240 or SCM_RS04860) and SCM_RS15265.
- Acetoacetyl-ACP + proton + Nicotinamide adenine dinucleotide phosphate - reduced <=> (3R)-3-Hydroxyacyl-[acyl-carrier protein] + Nicotinamide adenine dinucleotide phosphate in the cytosol. 3-oxoacyl-[acyl-carrier-protein] reductase (n-C4:0) (EC 1.1.1.100), encoded by SCM_RS15245.
- (3R)-3-Hydroxyacyl-[acyl-carrier protein] => But-2-enoyl-[acyl-carrier protein] + Water in the cytosol. 3-hydroxyacyl-[acyl-carrier-protein] dehydratase (n-C4:0) (EC 4.2.1.59), no gene assigned.
- But-2-enoyl-[acyl-carrier protein] + proton + Nicotinamide adenine dinucleotide - reduced => Butyryl-ACP (n-C4:0ACP) + Nicotinamide adenine dinucleotide in the cytosol. enoyl-[acyl-carrier-protein] reductase (NADH) (n-C4:0) (EC 1.3.1.9), encoded by SCM_RS04855.
- Butyryl-ACP (n-C4:0ACP) + proton + Malonyl-[acyl-carrier protein] => 3-Oxohexanoyl-[acyl-carrier protein] + acyl carrier protein + Carbon dioxide in the cytosol. 3-oxoacyl-[acyl-carrier-protein] synthase (n-C6:0) (EC 2.3.1.41), encoded by SCM_RS15265 and (SCM_RS15240 or SCM_RS04860).
- 3-Oxohexanoyl-[acyl-carrier protein] + proton + Nicotinamide adenine dinucleotide phosphate - reduced <=> (R)-3-Hydroxyhexanoyl-[acyl-carrier protein] + Nicotinamide adenine dinucleotide phosphate in the cytosol. 3-oxoacyl-[acyl-carrier-protein] reductase (n-C6:0) (EC 1.1.1.100), encoded by SCM_RS15245.
- (R)-3-Hydroxyhexanoyl-[acyl-carrier protein] => Water + trans-Hex-2-enoyl-[acyl-carrier protein] in the cytosol. 3-hydroxyacyl-[acyl-carrier-protein] dehydratase (n-C6:0) (EC 4.2.1.59), no gene assigned.
- proton + Nicotinamide adenine dinucleotide - reduced + trans-Hex-2-enoyl-[acyl-carrier protein] => Hexanoyl-ACP (n-C6:0ACP) + Nicotinamide adenine dinucleotide in the cytosol. enoyl-[acyl-carrier-protein] reductase (NADH) (n-C6:0) (EC 1.3.1.9), encoded by SCM_RS04855.
- proton + Hexanoyl-ACP (n-C6:0ACP) + Malonyl-[acyl-carrier protein] => 3-Oxooctanoyl-[acyl-carrier protein] + acyl carrier protein + Carbon dioxide in the cytosol. 3-oxoacyl-[acyl-carrier-protein] synthase (n-C8:0) (EC 2.3.1.41), encoded by SCM_RS15265 and (SCM_RS04860 or SCM_RS15240).
- 3-Oxooctanoyl-[acyl-carrier protein] + proton + Nicotinamide adenine dinucleotide phosphate - reduced <=> (R)-3-Hydroxyoctanoyl-[acyl-carrier protein] + Nicotinamide adenine dinucleotide phosphate in the cytosol. 3-oxoacyl-[acyl-carrier-protein] reductase (n-C8:0) (EC 1.1.1.100), encoded by SCM_RS15245.
- (R)-3-Hydroxyoctanoyl-[acyl-carrier protein] => Water + trans-Oct-2-enoyl-[acyl-carrier protein] in the cytosol. 3-hydroxyacyl-[acyl-carrier-protein] dehydratase (n-C8:0) (EC 4.2.1.59), no gene assigned.
- proton + Nicotinamide adenine dinucleotide - reduced + trans-Oct-2-enoyl-[acyl-carrier protein] => Nicotinamide adenine dinucleotide + Octanoyl-ACP (n-C8:0ACP) in the cytosol. enoyl-[acyl-carrier-protein] reductase (NADH) (n-C8:0) (EC 1.3.1.9), encoded by SCM_RS04855.
- proton + Malonyl-[acyl-carrier protein] + Octanoyl-ACP (n-C8:0ACP) => 3-Oxodecanoyl-[acyl-carrier protein] + acyl carrier protein + Carbon dioxide in the cytosol. 3-oxoacyl-[acyl-carrier-protein] synthase (n-C10:0) (EC 2.3.1.41), encoded by (SCM_RS04860 or SCM_RS15240) and SCM_RS15265.
- 3-Oxodecanoyl-[acyl-carrier protein] + proton + Nicotinamide adenine dinucleotide phosphate - reduced <=> (R)-3-Hydroxydecanoyl-[acyl-carrier protein] + Nicotinamide adenine dinucleotide phosphate in the cytosol. 3-oxoacyl-[acyl-carrier-protein] reductase (n-C10:0) (EC 1.1.1.100), encoded by SCM_RS15245.
- (R)-3-Hydroxydecanoyl-[acyl-carrier protein] => Water + trans-Dec-2-enoyl-[acyl-carrier protein] in the cytosol. 3-hydroxyacyl-[acyl-carrier-protein] dehydratase (n-C10:0) (EC 4.2.1.59), no gene assigned.
- proton + Nicotinamide adenine dinucleotide - reduced + trans-Dec-2-enoyl-[acyl-carrier protein] => Decanoyl-ACP (n-C10:0ACP) + Nicotinamide adenine dinucleotide in the cytosol. enoyl-[acyl-carrier-protein] reductase (NADH) (n-C10:0) (EC 1.3.1.9), encoded by SCM_RS04855.
- Decanoyl-ACP (n-C10:0ACP) + proton + Malonyl-[acyl-carrier protein] => 3-Oxododecanoyl-[acyl-carrier protein] + acyl carrier protein + Carbon dioxide in the cytosol. 3-oxoacyl-[acyl-carrier-protein] synthase (n-C12:0) (EC 2.3.1.41), encoded by (SCM_RS04860 or SCM_RS15240) and SCM_RS15265.
- 3-Oxododecanoyl-[acyl-carrier protein] + proton + Nicotinamide adenine dinucleotide phosphate - reduced <=> (R)-3-Hydroxydodecanoyl-[acyl-carrier protein] + Nicotinamide adenine dinucleotide phosphate in the cytosol. 3-oxoacyl-[acyl-carrier-protein] reductase (n-C12:0) (EC 1.1.1.100), encoded by SCM_RS15245.
- (R)-3-Hydroxydodecanoyl-[acyl-carrier protein] => Water + trans-Dodec-2-enoyl-[acyl-carrier protein] in the cytosol. 3-hydroxyacyl-[acyl-carrier-protein] dehydratase (n-C12:0) (EC 4.2.1.59), no gene assigned.
- proton + Nicotinamide adenine dinucleotide - reduced + trans-Dodec-2-enoyl-[acyl-carrier protein] => Dodecanoyl-ACP (n-C12:0ACP) + Nicotinamide adenine dinucleotide in the cytosol. enoyl-[acyl-carrier-protein] reductase (NADH) (n-C12:0) (EC 1.3.1.9), encoded by SCM_RS04855.
- Dodecanoyl-ACP (n-C12:0ACP) + proton + Malonyl-[acyl-carrier protein] => 3-Oxotetradecanoyl-[acyl-carrier protein] + acyl carrier protein + Carbon dioxide in the cytosol. 3-oxoacyl-[acyl-carrier-protein] synthase (n-C14:0) (EC 2.3.1.41), encoded by (SCM_RS04860 or SCM_RS15240) and SCM_RS15265.
- 3-Oxotetradecanoyl-[acyl-carrier protein] + proton + Nicotinamide adenine dinucleotide phosphate - reduced <=> (R)-3-Hydroxytetradecanoyl-[acyl-carrier protein] + Nicotinamide adenine dinucleotide phosphate in the cytosol. 3-oxoacyl-[acyl-carrier-protein] reductase (n-C14:0) (EC 1.1.1.100), encoded by SCM_RS15245.
- (R)-3-Hydroxytetradecanoyl-[acyl-carrier protein] => Water + trans-Tetradec-2-enoyl-[acyl-carrier protein] in the cytosol. 3-hydroxyacyl-[acyl-carrier-protein] dehydratase (n-C14:0) (EC 4.2.1.59), no gene assigned.
- proton + Nicotinamide adenine dinucleotide - reduced + trans-Tetradec-2-enoyl-[acyl-carrier protein] => Myristoyl-ACP (n-C14:0ACP) + Nicotinamide adenine dinucleotide in the cytosol. enoyl-[acyl-carrier-protein] reductase (NADH) (n-C14:0) (EC 1.3.1.9), encoded by SCM_RS04855.
- proton + Malonyl-[acyl-carrier protein] + Myristoyl-ACP (n-C14:0ACP) => 3-Oxohexadecanoyl-[acyl-carrier protein] + acyl carrier protein + Carbon dioxide in the cytosol. 3-oxoacyl-[acyl-carrier-protein] synthase (n-C16:0) (EC 2.3.1.41), encoded by (SCM_RS04860 or SCM_RS15240) and SCM_RS15265.
- 3-Oxohexadecanoyl-[acyl-carrier protein] + proton + Nicotinamide adenine dinucleotide phosphate - reduced <=> R-3-hydroxypalmitoyl-[acyl-carrier protein] + Nicotinamide adenine dinucleotide phosphate in the cytosol. 3-oxoacyl-[acyl-carrier-protein] reductase (n-C16:0) (EC 1.1.1.100), encoded by SCM_RS15245.
- R-3-hydroxypalmitoyl-[acyl-carrier protein] => Water + trans-Hexadec-2-enoyl-[acyl-carrier protein] in the cytosol. 3-hydroxyacyl-[acyl-carrier-protein] dehydratase (n-C16:0) (EC 4.2.1.59), no gene assigned.
- proton + Nicotinamide adenine dinucleotide - reduced + trans-Hexadec-2-enoyl-[acyl-carrier protein] => Nicotinamide adenine dinucleotide + Palmitoyl-ACP (n-C16:0ACP) in the cytosol. enoyl-[acyl-carrier-protein] reductase (NADH) (n-C16:0) (EC 1.3.1.9), encoded by SCM_RS04855.
- proton + Malonyl-[acyl-carrier protein] + Palmitoyl-ACP (n-C16:0ACP) => 3-Oxooctadecanoyl-[acyl-carrier protein] + acyl carrier protein + Carbon dioxide in the cytosol. 3-oxoacyl-[acyl-carrier-protein] synthase (n-C18:0) (EC 2.3.1.41), encoded by SCM_RS15265 and (SCM_RS15240 or SCM_RS04860).
- 3-Oxooctadecanoyl-[acyl-carrier protein] + proton + Nicotinamide adenine dinucleotide phosphate - reduced <=> (R)-3-Hydroxyoctadecanoyl-[acyl-carrier protein] + Nicotinamide adenine dinucleotide phosphate in the cytosol. 3-oxoacyl-[acyl-carrier-protein] reductase (n-C18:0) (EC 1.1.1.100), encoded by SCM_RS15245.
- (R)-3-Hydroxyoctadecanoyl-[acyl-carrier protein] => Water + trans-octadec-2-enoyl-[acyl-carrier protein] in the cytosol. 3-hydroxyacyl-[acyl-carrier-protein] dehydratase (n-C18:0) (EC 4.2.1.59), no gene assigned.
- proton + Nicotinamide adenine dinucleotide - reduced + trans-octadec-2-enoyl-[acyl-carrier protein] => Nicotinamide adenine dinucleotide + Octadecanoyl-ACP (n-C18:0ACP) in the cytosol. enoyl-[acyl-carrier-protein] reductase (NADH) (n-C18:0) (EC 1.3.1.9), encoded by SCM_RS04855.

Subsystem: Fatty acid synthesis